SRR9206203.asm1 (Gibbons-Lab/2021_microbiome_course_data): Arginine and proline metabolism
Organism: an organism or community that the file does not name
30 reactions and 20 genes.
The model file names no subsystems; reactions are grouped by the subsystem or pathway that their identifiers have in BiGG, VMH, KEGG or MetaCyc, so a group may be only a fragment of its pathway.

reaction | equation | compartment | EC | gene rule | PMID
4-aminobutyrate transaminase | 4-Aminobutanoate + 2-Oxoglutarate -> L-Glutamate + Succinic semialdehyde | cytosol | 2.6.1.19 | k141_26_99 | -
Acetylornithine transaminase | N2-Acetyl-L-ornithine + 2-Oxoglutarate <-> N-Acetyl-L-glutamate 5-semialdehyde + L-Glutamate | cytosol | 2.6.1.11 | k141_26_99 | -
N-acetyl-g-glutamyl-phosphate reductase | N-Acetyl-L-glutamate 5-semialdehyde + NADP+ + Phosphate <-> N-Acetyl-L-glutamyl 5-phosphate + H+ + NADPH | cytosol | 1.2.1.38 | k141_26_100 | -
N-acetylornithine deacetylase | N-Acetyl-L-glutamate 5-semialdehyde + H2O -> Acetate + L-Glutamate 5-semialdehyde | cytosol | - | k141_428_149 | -
L-glutamate 5-semialdehyde dehydratase (spontaneous) | L-Glutamate 5-semialdehyde -> 1-Pyrroline-5-carboxylate + H2O + H+ | cytosol | - | none (spontaneous) | -
Pyrroline-5-carboxylate reductase | 1-Pyrroline-5-carboxylate + 2 H+ + NADPH -> NADP+ + L-Proline | cytosol | 1.5.1.2 | k141_26_98 or k141_393_10 | -
Pyrroline-5-carboxylate reductase(nadh) | 1-Pyrroline-5-carboxylate + 2 H+ + NADH -> NAD+ + L-Proline | cytosol | 1.5.1.2, 1.5.99.8 | k141_26_98 or k141_393_10 | -
Ornithine transaminase | 2-Oxoglutarate + Ornithine <-> L-Glutamate 5-semialdehyde + L-Glutamate | cytosol | 2.6.1.13 | k141_26_99 | -
Glutamate 5-kinase | ATP + L-Glutamate -> ADP + L-Glutamate 5-phosphate | cytosol | 2.7.2.11 | k141_516_33 or k141_516_34 | -
Glutamate-5-semialdehyde dehydrogenase | L-Glutamate 5-phosphate + H+ + NADPH -> L-Glutamate 5-semialdehyde + NADP+ + Phosphate | cytosol | 1.2.1.41 | k141_516_34 | -
Glutamate 5 semialdehyde dehydrogenase | L-Glutamate 5-phosphate + H+ + NADH -> L-Glutamate 5-semialdehyde + NAD+ + Phosphate | cytosol | 1.2.1.41 | k141_516_34 | -
Succinate-semialdehyde dehydrogenase (NAD) | H2O + NAD+ + Succinic semialdehyde -> 2 H+ + NADH + Succinate | cytosol | 1.2.1.16, 1.2.1.24 | - | -
Acetylglutamate kinase | N-Acetyl-L-glutamate + ATP -> N-Acetyl-L-glutamyl 5-phosphate + ADP | cytosol | 2.7.2.8 | k141_502_23 | -
Aminopeptidase (pro-gly) | H2O + L-Prolinylglycine -> Glycine + L-Proline | cytosol | - | k141_472_98 or k141_94_41 | -
Arginine decarboxylase | L-Arginine + H+ -> Agmatine + CO2 | periplasm | 4.1.1.19 | k141_502_24 | -
Carbamoyl-phosphate synthase (glutamine-hydrolysing) | 2 ATP + L-Glutamine + H2O + Bicarbonate -> 2 ADP + Carbamoyl phosphate + L-Glutamate + 2 H+ + Phosphate | cytosol | 6.3.5.5 | k141_275_21 or k141_275_22 or (k141_248_35 and k141_275_21) or (k141_275_21 and k141_275_22) | -
Ornithine carbamoyltransferase | Carbamoyl phosphate + Ornithine <-> L-Citrulline + H+ + Phosphate | cytosol | 2.1.3.3 | k141_516_35 | -
Argininosuccinate synthase | L-Aspartate + ATP + L-Citrulline -> AMP + N(omega)-(L-Arginino)succinate + H+ + Diphosphate | cytosol | 6.3.4.5 | k141_26_101 or k141_516_19 | -
Argininosuccinate lyase | N(omega)-(L-Arginino)succinate <-> L-Arginine + Fumarate | cytosol | 4.3.2.1 | k141_516_19 | -
Arginine decarboxylase | L-Arginine + H+ -> Agmatine + CO2 | cytosol | 4.1.1.19 | k141_502_24 | -
L Arginine pyruvate transaminase | L-Arginine + Pyruvate <-> 2-Oxoarginine + L-Alanine | cytosol | 2.6.1.84 | k141_502_43 | -
L hydroxyproline reductase  NAD | L 1 Pyrroline 3 hydroxy 5 carboxylate + 2 H+ + NADH -> Trans 4 Hydroxy L proline + NAD+ | cytosol | 1.5.1.12, 1.5.1.2 | k141_393_10 | -
L hydroxyproline reductase  NADP | L 1 Pyrroline 3 hydroxy 5 carboxylate + 2 H+ + NADPH <-> Trans 4 Hydroxy L proline + NADP+ | cytosol | 1.5.1.12, 1.5.1.2 | k141_393_10 | -
5-methylthioribose kinase | 5-Methylthio-D-ribose + ATP -> 5-Methylthio-5-deoxy-D-ribose 1-phosphate + ADP + H+ | cytosol | 2.7.1.100 | - | -
5-methylthioribose-1-phosphate isomerase | 5-Methylthio-5-deoxy-D-ribose 1-phosphate <-> 5-Methylthio-5-deoxy-D-ribulose 1-phosphate | cytosol | 5.3.1.23 | - | -
5-Methylthio-5-deoxy-D-ribulose 1-phosphate dehydratase | 5-Methylthio-5-deoxy-D-ribulose 1-phosphate -> 2,3-diketo-5-methylthio-1-phosphopentane + H2O | cytosol | 4.2.1.109 | - | -
L-1-pyrroline-3-hydroxy-5-carboxylate dehydrogenase | L 1 Pyrroline 3 hydroxy 5 carboxylate + 2 H2O + NAD+ -> L erythro 4 Hydroxyglutamate + H+ + NADH | cytosol | 1.2.1.88, 1.5.1.12 | - | -
L erythro 4 Hydroxyglutamate2 oxoglutarate aminotransferase | 2-Oxoglutarate + L erythro 4 Hydroxyglutamate -> 4 Hydroxy 2 oxoglutarate + L-Glutamate | cytosol | 2.6.1.23 | k141_201_33 or k141_281_11 | -
PY5CCR | L 1 Pyrroline 3 hydroxy 5 carboxylate + NADH + 2 H+ -> Trans 4 Hydroxy L proline + NAD+ | cytosol | - | k141_393_10 | -
PY5CCR2 | L 1 Pyrroline 3 hydroxy 5 carboxylate + NADPH + 2 H+ -> Trans 4 Hydroxy L proline + NADP+ | cytosol | - | k141_393_10 | -